A KEGG organism pathway
Organism: Pseudarthrobacter sp. NIBRBAC000502771 (Prokaryotes > Bacteria > Actinomycetota > Pseudarthrobacter)
Derived from the reference map by orthology, which does not show that the pathway is active here.

## Reaction sequence 1
Step 1: ADP => dADP. dADP + Thioredoxin disulfide + H2O <=> Thioredoxin + ADP (R02017, EC 1.17.4.1). Catalysed by ribonucleoside-diphosphate reductase alpha chain: nrdE (NIBR502771_13880); ribonucleoside-diphosphate reductase beta chain: nrdF (NIBR502771_13885).
Step 2: dADP <=> dATP. ATP + dADP <=> ADP + dATP (R01137, EC 2.7.4.6). Catalysed by nucleoside-diphosphate kinase: NIBR502771_13675.
Step 3: New starting compound: GDP => dGDP. dGDP + Thioredoxin disulfide + H2O <=> GDP + Thioredoxin (R02019, EC 1.17.4.1). Catalysed by ribonucleoside-diphosphate reductase alpha chain: nrdE; ribonucleoside-diphosphate reductase beta chain: nrdF.
Step 4: dGDP <=> dGTP. ATP + dGDP <=> ADP + dGTP (R01857, EC 2.7.4.6). Catalysed by nucleoside-diphosphate kinase: NIBR502771_13675.
Step 5: New starting compound: CDP => dCDP. dCDP + Thioredoxin disulfide + H2O <=> Thioredoxin + CDP (R02024, EC 1.17.4.1). Catalysed by ribonucleoside-diphosphate reductase alpha chain: nrdE; ribonucleoside-diphosphate reductase beta chain: nrdF.
Step 6: dCDP <=> dCTP. ATP + dCDP <=> ADP + dCTP (R02326, EC 2.7.4.6). Catalysed by nucleoside-diphosphate kinase: NIBR502771_13675.
Step 7: New starting compound: UDP <=> dUDP. dUDP + Thioredoxin disulfide + H2O <=> Thioredoxin + UDP (R02018, EC 1.17.4.1). Catalysed by ribonucleoside-diphosphate reductase alpha chain: nrdE; ribonucleoside-diphosphate reductase beta chain: nrdF.
Step 8: dUDP <=> dUTP. ATP + dUDP <=> ADP + dUTP (R02331, EC 2.7.4.6). Catalysed by nucleoside-diphosphate kinase: NIBR502771_13675.

## Reaction sequence 2
Step 1: IMP => Xanthosine 5'-phosphate. IMP + NAD+ + H2O <=> Xanthosine 5'-phosphate + NADH + H+ (R01130, EC 1.1.1.205). Catalysed by IMP dehydrogenase: guaB (NIBR502771_11320), NIBR502771_11340.
Step 2: Xanthosine 5'-phosphate => GMP. ATP + Xanthosine 5'-phosphate + Ammonia <=> AMP + Diphosphate + GMP (R01230, EC 6.3.5.2). Catalysed by GMP synthase (glutamine-hydrolysing): guaA (NIBR502771_11365), NIBR502771_19215. Alternatively: ATP + Xanthosine 5'-phosphate + L-Glutamine + H2O <=> AMP + Diphosphate + GMP + L-Glutamate (R01231, EC 6.3.5.2). Catalysed by GMP synthase (glutamine-hydrolysing): guaA, NIBR502771_19215.
Step 3: GMP <=> GDP. ATP + GMP <=> ADP + GDP (R00332, EC 2.7.4.8). Catalysed by guanylate kinase: NIBR502771_14475.
Step 4: GDP <=> GTP. ATP + GDP <=> ADP + GTP (R00330, EC 2.7.4.6). Catalysed by nucleoside-diphosphate kinase: NIBR502771_13675.

## Reaction sequence 3
Step 1: UMP <=> UDP. ATP + UMP <=> ADP + UDP (R00158, EC 2.7.4.22). Catalysed by uridylate kinase: NIBR502771_18780.
Step 2: UDP <=> UTP. ATP + UDP <=> ADP + UTP (R00156, EC 2.7.4.6). Catalysed by nucleoside-diphosphate kinase: NIBR502771_13675.
Step 3: UTP => CTP. ATP + UTP + Ammonia <=> ADP + Orthophosphate + CTP (R00571, EC 6.3.4.2). Catalysed by CTP synthase: NIBR502771_18080. Alternatively: ATP + UTP + L-Glutamine + H2O <=> ADP + Orthophosphate + CTP + L-Glutamate (R00573, EC 6.3.4.2). Catalysed by CTP synthase: NIBR502771_18080.
Step 4: CTP <=> CDP. ATP + CDP <=> ADP + CTP (R00570, EC 2.7.4.6). Catalysed by nucleoside-diphosphate kinase: NIBR502771_13675.

## Reaction sequence 4
Step 1: IMP => N6-(1,2-Dicarboxyethyl)-AMP. GTP + IMP + L-Aspartate <=> GDP + Orthophosphate + N6-(1,2-Dicarboxyethyl)-AMP (R01135, EC 6.3.4.4). Catalysed by adenylosuccinate synthase: NIBR502771_02375.
Step 2: N6-(1,2-Dicarboxyethyl)-AMP => AMP. N6-(1,2-Dicarboxyethyl)-AMP <=> Fumarate + AMP (R01083, EC 4.3.2.2). Catalysed by adenylosuccinate lyase: purB (NIBR502771_05935).
Step 3: AMP <=> ADP. ATP + AMP <=> 2 ADP (R00127, EC 2.7.4.3). Catalysed by adenylate kinase: NIBR502771_08195, NIBR502771_10950.
Step 4: ADP <=> ATP. ATP + NDP <=> ADP + Nucleoside triphosphate (R00331, EC 2.7.4.6). Catalysed by nucleoside-diphosphate kinase: NIBR502771_13675.

## Reaction sequence 5 (genes listed for only part of it)
Step 1: UDP <=> dUDP. Reaction R02018 (nrdE, nrdF), as in step 7 of reaction sequence 1.
Step 2: dUDP <=> dUTP. Reaction R02331 (NIBR502771_13675), as in step 8 of reaction sequence 1.
Step 3: dUTP => dUMP. dUTP + H2O <=> dUMP + Diphosphate (R02100, EC 3.6.1.23). Catalysed by dUTP diphosphatase: NIBR502771_17345.
Step 4: dUMP => dTMP. dUMP + 5,10-Methylenetetrahydrofolate <=> Dihydrofolate + dTMP (R02101, EC 2.1.1.45). Catalysed by thymidylate synthase: NIBR502771_10650.
Step 5: dTMP => dTDP. Reaction R02094. No gene is listed for this step.
Step 6: dTDP <=> dTTP. ATP + dTDP <=> ADP + dTTP (R02093, EC 2.7.4.6). Catalysed by nucleoside-diphosphate kinase: NIBR502771_13675.

## Reaction sequence 6 (genes listed for only part of it)
Step 1: AMP => IMP. Reaction R00181. No gene is listed for this step.
Step 2: IMP => Inosine. IMP + H2O <=> Inosine + Orthophosphate (R01126, EC 3.1.3.5). Catalysed by 5'-nucleotidase: NIBR502771_01275.
Step 3: From the substrate of step 1: AMP => Adenosine. AMP + H2O <=> Adenosine + Orthophosphate (R00183, EC 3.1.3.5). Catalysed by 5'-nucleotidase: NIBR502771_01275.
Step 4: Adenosine => Inosine. Adenosine + H2O <=> Inosine + Ammonia (R01560, EC 3.5.4.4). Catalysed by adenosine deaminase: NIBR502771_19740; purine-nucleoside/S-methyl-5'-thioadenosine phosphorylase / adenosine deaminase: NIBR502771_17660.
Step 5: Inosine <=> Hypoxanthine. Inosine + Orthophosphate <=> Hypoxanthine + alpha-D-Ribose 1-phosphate (R01863, EC 2.4.2.1). Catalysed by purine-nucleoside phosphorylase: NIBR502771_19285; purine-nucleoside/S-methyl-5'-thioadenosine phosphorylase / adenosine deaminase: NIBR502771_17660.
Step 6: Hypoxanthine => Xanthine. Reaction R01768 or R01769. No gene is listed for this step.
Step 7: Xanthine => Urate. Reaction R02103 or R02107. No gene is listed for this step.

## Reaction sequence 7 (genes listed for only part of it)
Step 1: GMP => Guanosine. GMP + H2O <=> Guanosine + Orthophosphate (R01227, EC 3.1.3.5). Catalysed by 5'-nucleotidase: NIBR502771_01275.
Step 2: Guanosine <=> Guanine. Guanosine + Orthophosphate <=> Guanine + alpha-D-Ribose 1-phosphate (R02147, EC 2.4.2.1). Catalysed by purine-nucleoside phosphorylase: NIBR502771_19285; purine-nucleoside/S-methyl-5'-thioadenosine phosphorylase / adenosine deaminase: NIBR502771_17660.
Step 3: Guanine => Xanthine. Guanine + H2O <=> Xanthine + Ammonia (R01676, EC 3.5.4.3). Catalysed by guanine deaminase: NIBR502771_08320, NIBR502771_18545.
Step 4: Xanthine => Urate. Reaction R02103 or R02107. No gene is listed for this step.

## Further reactions
  Adenine => Hypoxanthine. Adenine + H2O <=> Hypoxanthine + Ammonia (R01244, EC 3.5.4.2). Catalysed by adenine deaminase: NIBR502771_00300.
  Hypoxanthine => IMP. IMP + Diphosphate <=> Hypoxanthine + 5-Phospho-alpha-D-ribose 1-diphosphate (R01132, EC 2.4.2.8). Catalysed by hypoxanthine phosphoribosyltransferase: hpt (NIBR502771_04005).
  dGTP => Deoxyguanosine. dGTP + H2O <=> Deoxyguanosine + Triphosphate (R01856, EC 3.1.5.1). Catalysed by dGTPase: NIBR502771_18885.
  dGMP => Deoxyguanosine. dGMP + H2O <=> Deoxyguanosine + Orthophosphate (R01968, EC 3.1.3.5). Catalysed by 5'-nucleotidase: NIBR502771_01275.
  Deoxyguanosine <=> Guanine. Deoxyguanosine + Orthophosphate <=> Guanine + 2-Deoxy-D-ribose 1-phosphate (R01969, EC 2.4.2.1). Catalysed by purine-nucleoside phosphorylase: NIBR502771_19285.
  Guanine => GMP. GMP + Diphosphate <=> Guanine + 5-Phospho-alpha-D-ribose 1-diphosphate (R01229, EC 2.4.2.8). Catalysed by hypoxanthine phosphoribosyltransferase: hpt.
  dGMP <=> dGDP. ATP + dGMP <=> ADP + dGDP (R02090, EC 2.7.4.8). Catalysed by guanylate kinase: NIBR502771_14475.
  Cytosine => Uracil. Cytosine + H2O <=> Uracil + Ammonia (R00974, EC 3.5.4.1). Catalysed by cytosine/creatinine deaminase: NIBR502771_20235.
  Uracil => UMP. UMP + Diphosphate <=> Uracil + 5-Phospho-alpha-D-ribose 1-diphosphate (R00966, EC 2.4.2.9). Catalysed by uracil phosphoribosyltransferase: NIBR502771_01420; pyrimidine operon attenuation protein / uracil phosphoribosyltransferase: pyrR (NIBR502771_14435).
  UMP => Uridine. UMP + H2O <=> Uridine + Orthophosphate (R00963, EC 3.1.3.5). Catalysed by 5'-nucleotidase: NIBR502771_01275.
  Uridine => Uracil. Uridine + H2O <=> Uracil + D-Ribose (R01080, EC 3.2.2.3). Catalysed by inosine/uridine nucleosidase: NIBR502771_04585.
  CMP => Cytidine. CMP + H2O <=> Cytidine + Orthophosphate (R00511, EC 3.1.3.5). Catalysed by 5'-nucleotidase: NIBR502771_01275.
  CMP <=> CDP. ATP + CMP <=> ADP + CDP (R00512, EC 2.7.4.25). Catalysed by CMP/dCMP kinase: cmk (NIBR502771_17995).
  Cytidine => Uridine. Cytidine + H2O <=> Uridine + Ammonia (R01878, EC 3.5.4.5). Catalysed by cytidine deaminase: NIBR502771_19760.
  dUMP => Deoxyuridine. dUMP + H2O <=> Deoxyuridine + Orthophosphate (R02102, EC 3.1.3.5). Catalysed by 5'-nucleotidase: NIBR502771_01275.
  Deoxyuridine => dUMP. ATP + Deoxyuridine <=> ADP + dUMP (R02099, EC 2.7.1.21). Catalysed by thymidine kinase: NIBR502771_17400.
  dCMP => Deoxycytidine. dCMP + H2O <=> Deoxycytidine + Orthophosphate (R01664, EC 3.1.3.5). Catalysed by 5'-nucleotidase: NIBR502771_01275.
  dCMP <=> dCDP. ATP + dCMP <=> ADP + dCDP (R01665, EC 2.7.4.25). Catalysed by CMP/dCMP kinase: cmk.
  Deoxycytidine => Deoxyuridine. Deoxycytidine + H2O <=> Deoxyuridine + Ammonia (R02485, EC 3.5.4.5). Catalysed by cytidine deaminase: NIBR502771_19760.
  dCTP => dUTP. dCTP + H2O <=> dUTP + Ammonia (R02325, EC 3.5.4.13). Catalysed by dCTP deaminase: NIBR502771_06775.
  dTMP => Thymidine. dTMP + H2O <=> Thymidine + Orthophosphate (R01569, EC 3.1.3.5). Catalysed by 5'-nucleotidase: NIBR502771_01275.
  Thymidine => dTMP. ATP + Thymidine <=> ADP + dTMP (R01567, EC 2.7.1.21). Catalysed by thymidine kinase: NIBR502771_17400.
  Thymidine <=> Thymine. Thymidine + Orthophosphate <=> Thymine + 2-Deoxy-D-ribose 1-phosphate (R01570, EC 2.4.2.4). Catalysed by thymidine phosphorylase: NIBR502771_19755.
  dTTP => dTMP. dTTP + H2O <=> dTMP + Diphosphate (R11323, EC 3.6.1.-). Catalysed by nucleoside triphosphate pyrophosphatase: NIBR502771_19200.
  Inosine => Hypoxanthine. Inosine + H2O <=> Hypoxanthine + D-Ribose (R01770, EC 3.2.2.1, 3.2.2.2). Catalysed by purine nucleosidase: NIBR502771_17280; inosine/uridine nucleosidase: NIBR502771_04585.
  Adenosine => Adenine. Adenosine + H2O <=> Adenine + D-Ribose (R01245, EC 3.2.2.1). Catalysed by purine nucleosidase: NIBR502771_17280.
  Adenosine <=> Adenine. Adenosine + Orthophosphate <=> Adenine + alpha-D-Ribose 1-phosphate (R01561, EC 2.4.2.1). Catalysed by purine-nucleoside phosphorylase: NIBR502771_19285; purine-nucleoside/S-methyl-5'-thioadenosine phosphorylase / adenosine deaminase: NIBR502771_17660.
  Xanthine => Xanthosine 5'-phosphate. Xanthosine 5'-phosphate + Diphosphate <=> Xanthine + 5-Phospho-alpha-D-ribose 1-diphosphate (R02142, EC 2.4.2.8). Catalysed by hypoxanthine phosphoribosyltransferase: hpt.
  Xanthosine 5'-phosphate => Xanthosine. Xanthosine 5'-phosphate + H2O <=> Xanthosine + Orthophosphate (R02719, EC 3.1.3.5). Catalysed by 5'-nucleotidase: NIBR502771_01275.
  Xanthosine => Xanthine. Xanthosine + H2O <=> Xanthine + D-Ribose (R02143, EC 3.2.2.1). Catalysed by purine nucleosidase: NIBR502771_17280.
  Xanthosine <=> Xanthine. Xanthosine + Orthophosphate <=> Xanthine + alpha-D-Ribose 1-phosphate (R02297, EC 2.4.2.1). Catalysed by purine-nucleoside phosphorylase: NIBR502771_19285.
  UTP => UMP. UTP + H2O <=> UMP + Diphosphate (R00662, EC 3.6.1.-). Catalysed by nucleoside triphosphate pyrophosphatase: NIBR502771_19200.
  CTP => CMP. CTP + H2O <=> CMP + Diphosphate (R00515, EC 3.6.1.-). Catalysed by nucleoside triphosphate pyrophosphatase: NIBR502771_19200.
  Guanosine => Guanine. Guanosine + H2O <=> Guanine + D-Ribose (R01677, EC 3.2.2.1). Catalysed by purine nucleosidase: NIBR502771_17280.
  XTP => Xanthosine 5'-phosphate. XTP + H2O <=> Xanthosine 5'-phosphate + Diphosphate (R02720, EC 3.6.1.66). Catalysed by XTP/dITP diphosphohydrolase: rdgB (NIBR502771_12775).
  dIDP <=> dITP. ATP + dIDP <=> ADP + dITP (R03530, EC 2.7.4.6). Catalysed by nucleoside-diphosphate kinase: NIBR502771_13675.
  dITP => 2'-Deoxyinosine 5'-phosphate. dITP + H2O <=> 2'-Deoxyinosine 5'-phosphate + Diphosphate (R03531, EC 3.6.1.66). Catalysed by XTP/dITP diphosphohydrolase: rdgB.
  2'-Deoxyinosine 5'-phosphate => Deoxyinosine. 2'-Deoxyinosine 5'-phosphate + H2O <=> Deoxyinosine + Orthophosphate (R12958, EC 3.1.3.5). Catalysed by 5'-nucleotidase: NIBR502771_01275.
  Deoxyinosine <=> Hypoxanthine. Deoxyinosine + Orthophosphate <=> Hypoxanthine + 2-Deoxy-D-ribose 1-phosphate (R02748, EC 2.4.2.1). Catalysed by purine-nucleoside phosphorylase: NIBR502771_19285.
  IDP <=> ITP. ATP + IDP <=> ADP + ITP (R00722, EC 2.7.4.6). Catalysed by nucleoside-diphosphate kinase: NIBR502771_13675.
  dAMP <=> dADP. ATP + dAMP <=> ADP + dADP (R01547, EC 2.7.4.3). Catalysed by adenylate kinase: NIBR502771_08195, NIBR502771_10950.
  dAMP => Deoxyadenosine. dAMP + H2O <=> Deoxyadenosine + Orthophosphate (R02088, EC 3.1.3.5). Catalysed by 5'-nucleotidase: NIBR502771_01275.
  Deoxyadenosine => Deoxyinosine. Deoxyadenosine + H2O <=> Deoxyinosine + Ammonia (R02556, EC 3.5.4.4). Catalysed by adenosine deaminase: NIBR502771_19740.
  Deoxyadenosine <=> Adenine. Deoxyadenosine + Orthophosphate <=> Adenine + 2-Deoxy-D-ribose 1-phosphate (R02557, EC 2.4.2.1). Catalysed by purine-nucleoside phosphorylase: NIBR502771_19285.

This pathway is Nucleotide metabolism - Pseudarthrobacter sp. NIBRBAC000502771.
KEGG pathway psni01232
Class: Pathway map

## Modules complete in this genome
  Adenine ribonucleotide biosynthesis, IMP => ADP,ATP (M00049)
  Guanine ribonucleotide biosynthesis, IMP => GDP,GTP (M00050)
  Pyrimidine ribonucleotide biosynthesis, UMP => UDP/UTP,CDP/CTP (M00052)
  Deoxyribonucleotide biosynthesis, ADP/GDP/CDP/UDP => dATP/dGTP/dCTP/dUTP (M00053)
